One subsystem of filtered-Reactions.tbl (DriesClose/Validation-PaRMMoSaHN), a genome-scale metabolic model of an organism or community that the file does not name: 4 reactions and 3 genes.

reaction | equation | compartment | EC | gene rule | PMID
ATP:L-aspartate 4-phosphotransferase | ATP + L-Aspartate ⇌ ADP + 4-Phospho-L-aspartate | cytosol | 2.7.2.4 | KDHFCO_09420 | -
L-Aspartate-4-semialdehyde:NADP+ oxidoreductase (phosphorylating) | Phosphate + NADP + L-Aspartate4-semialdehyde ⇌ H+ + NADPH + 4-Phospho-L-aspartate | cytosol | 1.2.1.11 | KDHFCO_04565 | -
L-Homoserine:NAD+ oxidoreductase | H+ + NADH + L-Aspartate4-semialdehyde → NAD + L-Homoserine | cytosol | 1.1.1.3 | KDHFCO_06985 | -
L-Homoserine:NADP+ oxidoreductase | H+ + NADPH + L-Aspartate4-semialdehyde → NADP + L-Homoserine | cytosol | 1.1.1.3 | KDHFCO_06985 | -

Genes: KDHFCO_09420, KDHFCO_06985, KDHFCO_04565

Subsystem: L-homoserine biosynthesis